A KEGG organism pathway
Organism: Virgibacillus sp. MSP4-1 (Prokaryotes > Bacteria > Bacilli > Virgibacillus)
Projected from a reference pathway through KEGG orthologs, so not all of it need apply to this organism.

Genes:
  GWK91_11280: undecaprenyl/decaprenyl-phosphate alpha-N-acetylglucosaminyl 1-phosphate transferase [K02851; EC 2.7.8.33, 2.7.8.35]
  GWK91_11425: undecaprenyl/decaprenyl-phosphate alpha-N-acetylglucosaminyl 1-phosphate transferase [K02851; EC 2.7.8.33, 2.7.8.35]

The pathway described above: O-Antigen repeat unit biosynthesis - Virgibacillus sp. MSP4-1
KEGG pathway vim00542
Class: Metabolism > Glycan biosynthesis and metabolism

O-antigen is a repetitive glycan polymer synthesized as the most variable part in the lipopolysaccharide (LPS) biosynthesis (map00541). Structural diversity of O-antigen repeat units results from genetic diversity as summarized here for completely sequenced Escherichia coli genomes, many of which are for pathogenic strains.
